One subsystem of kegg_model (ArnaudBelcour/kegg2bipartitegraph), a genome-scale metabolic model of an organism or community that the file does not name: 13 reactions and 17 genes.

1. 5-aminolevulinate hydro-lyase (adding 5-aminolevulinate and cyclizing; porphobilinogen-forming)
   2 5-Aminolevulinate -> Porphobilinogen + 2 H2O  (cytosol)
   Genes: K01698

2. porphobilinogen:(4-[2-carboxyethyl]-3-[carboxymethyl]pyrrol-2-yl)methyltransferase (hydrolysing);
   4 Porphobilinogen + H2O -> Hydroxymethylbilane + 4 Ammonia  (cytosol)
   Genes: K01749

3. hydroxymethylbilane hydro-lyase(cyclizing)
   Hydroxymethylbilane -> Uroporphyrinogen III + H2O  (cytosol)
   Genes: K01719 or K13542 or K13543

4. uroporphyrinogen-III carboxy-lyase
   Uroporphyrinogen III -> Coproporphyrinogen III + 4 CO2  (cytosol)
   Genes: K01599

5. coproporphyrinogen-III:S-adenosyl-L-methionine oxidoreductase(decarboxylating)
   Coproporphyrinogen III + 2 S-Adenosyl-L-methionine -> Protoporphyrinogen IX + 2 CO2 + 2 L-Methionine + 2 5'-Deoxyadenosine  (cytosol)
   Genes: K02495

6. protoporphyrinogen IX:quinone oxidoreductase
   Protoporphyrinogen IX + 3 Quinone -> Protoporphyrin + 3 Hydroquinone  (cytosol)
   Genes: K00230

7. protoheme ferro-lyase (protoporphyrin-forming)
   Protoporphyrin + Fe2+ -> Heme + 2 H+  (cytosol)
   Genes: K01772

8. protoporphyrinogen-IX:oxygen oxidoreductase
   Protoporphyrinogen IX + 3 Oxygen -> Protoporphyrin + 3 Hydrogen peroxide  (cytosol)
   Genes: K00231

9. R12605
   Protoporphyrinogen IX + 3 Acceptor -> Protoporphyrin + 3 Reduced acceptor  (cytosol)
   Genes: K08973

10. coproporphyrinogen:oxygen oxidoreductase (decarboxylating)
   Coproporphyrinogen III + Oxygen -> Protoporphyrinogen IX + 2 CO2 + 2 H2O  (cytosol)
   Genes: K00228

11. (S)-4-amino-5-oxopentanoate 4,5-aminomutase
   5-Aminolevulinate -> (S)-4-Amino-5-oxopentanoate  (cytosol)
   Genes: K01845

12. L-glutamate:tRNA(Glu) ligase (AMP-forming)
   tRNA(Glu) + L-Glutamate + ATP -> L-Glutamyl-tRNA(Glu) + Diphosphate + AMP  (cytosol)
   Genes: K01885 or K09698 or K14163

13. L-glutamate-semialdehyde: NADP+ oxidoreductase (L-glutamyl-tRNA(Glu)-forming)
   L-Glutamyl-tRNA(Glu) + NADPH + H+ -> (S)-4-Amino-5-oxopentanoate + tRNA(Glu) + NADP+  (cytosol)
   Genes: K02492

Subsystem: Heme biosynthesis, plants and bacteria, glutamate => heme